seleno-amino acid detoxification and volatilization I in Phenylobacterium zucineum
Subsystem of Phenylobacterium-zucineum (paromita98/RECONSTRUCTION-OF-GENOME-SCALE-METABOLIC-MODEL), a genome-scale metabolic model of Phenylobacterium zucineum. It holds 4 reactions and 5 genes.

1. L-methionine methanethiol-lyase (deaminating;2-oxobutanoate-forming) (rxn00456_c0), EC 4.4.1.11
   H2O + L-Methionine -> NH3 + MTTL + 2-Oxobutyrate  (cytosol)
   Genes: NC_011144_1_2050757_2049495 or NC_011144_1_3358327_3359427 or NC_011144_1_67468_68616
   KEGG R00654; MetaNetX MNXR101474

2. Selenomethionine methanethiol-lyase (deaminating) (rxn03263_c0), EC 4.4.1.1, 4.2.1.15
   H2O + Selenomethionine <-> NH3 + 2-Oxobutyrate + Methaneselenol  (cytosol)
   Genes: NC_011144_1_2050757_2049495 or NC_011144_1_3358402_3359433 or NC_011144_1_67492_68616
   KEGG R04770; MetaNetX MNXR109104

3. L-methionine methanethiol-lyase (rxn14359_c0), EC 4.4.1.11
   L-Methionine <-> MTTL + 2-Aminobut-2-enoate  (cytosol)
   Genes: NC_011144_1_2050757_2049495 or NC_011144_1_3358327_3359427 or NC_011144_1_67468_68616
   KEGG R08635; MetaNetX MNXR112155

4. 2-Aminobut-2-enoate aminohydrolase (spontaneous) (rxn14167_c0), EC 4.4.1.1, 4.2.1.15
   H2O + 2-Aminobut-2-enoate -> NH3 + 2-Oxobutyrate  (cytosol)
   Genes: NC_011144_1_2050757_2049495 or NC_011144_1_3358402_3359433 or NC_011144_1_67492_68616
   KEGG R08637; MetaNetX MNXR112157